Pathway: Biosynthesis of amino acids - Desulfosporosinus acidiphilus
KEGG pathway dai01230
Organism: Desulfosporosinus acidiphilus (Prokaryotes > Bacteria > Clostridia > Desulfosporosinus)
Projected from a reference pathway through KEGG orthologs, so not all of it need apply to this organism.
Class: Pathway map

Valine/isoleucine biosynthesis, pyruvate => valine / 2-oxobutanoate => isoleucine (module M00019, complete in this genome)
(1) Pyruvate => (S)-2-Acetolactate. (S)-2-Acetolactate + CO2 <=> 2 Pyruvate (R00226, EC 2.2.1.6). Catalysed by acetolactate synthase I/II/III large subunit: Desaci_1125, Desaci_3254; acetolactate synthase I/III small subunit: Desaci_1126, Desaci_3253.
(2) (S)-2-Acetolactate <=> 3-Hydroxy-3-methyl-2-oxobutanoic acid (R05071, EC 1.1.1.86). Catalysed by ketol-acid reductoisomerase: Desaci_3252.
(3) 3-Hydroxy-3-methyl-2-oxobutanoic acid => (R)-2,3-Dihydroxy-3-methylbutanoate. (R)-2,3-Dihydroxy-3-methylbutanoate + NADP+ <=> 3-Hydroxy-3-methyl-2-oxobutanoic acid + NADPH + H+ (R04440, EC 1.1.1.86). Catalysed by ketol-acid reductoisomerase: Desaci_3252.
* Alternative to steps 2-3: (S)-2-Acetolactate => (R)-2,3-Dihydroxy-3-methylbutanoate. (R)-2,3-Dihydroxy-3-methylbutanoate + NADP+ <=> (S)-2-Acetolactate + NADPH + H+ (R04439, EC 1.1.1.86). Catalysed by ketol-acid reductoisomerase: Desaci_3252.
(4) (R)-2,3-Dihydroxy-3-methylbutanoate => 3-Methyl-2-oxobutanoic acid. (R)-2,3-Dihydroxy-3-methylbutanoate <=> 3-Methyl-2-oxobutanoic acid + H2O (R04441, EC 4.2.1.9). Catalysed by dihydroxy-acid dehydratase: Desaci_0757.
(5) 3-Methyl-2-oxobutanoic acid <=> L-Valine. L-Valine + 2-Oxoglutarate <=> 3-Methyl-2-oxobutanoic acid + L-Glutamate (R01214, EC 2.6.1.42). Catalysed by branched-chain amino acid aminotransferase: Desaci_3255.
(6) New starting compound: 2-Oxobutanoate => (S)-2-Aceto-2-hydroxybutanoate. Pyruvate + 2-Oxobutanoate <=> (S)-2-Aceto-2-hydroxybutanoate + CO2 (R08648, EC 2.2.1.6). Catalysed by acetolactate synthase I/II/III large subunit: Desaci_1125, Desaci_3254; acetolactate synthase I/III small subunit: Desaci_1126, Desaci_3253.
(7) (S)-2-Aceto-2-hydroxybutanoate <=> (R)-3-Hydroxy-3-methyl-2-oxopentanoate (R05069, EC 1.1.1.86). Catalysed by ketol-acid reductoisomerase: Desaci_3252.
(8) (R)-3-Hydroxy-3-methyl-2-oxopentanoate => (R)-2,3-Dihydroxy-3-methylpentanoate. (R)-2,3-Dihydroxy-3-methylpentanoate + NADP+ <=> (R)-3-Hydroxy-3-methyl-2-oxopentanoate + NADPH + H+ (R05068, EC 1.1.1.86). Catalysed by ketol-acid reductoisomerase: Desaci_3252.
(9) (R)-2,3-Dihydroxy-3-methylpentanoate => (S)-3-Methyl-2-oxopentanoic acid. (R)-2,3-Dihydroxy-3-methylpentanoate <=> (S)-3-Methyl-2-oxopentanoic acid + H2O (R05070, EC 4.2.1.9). Catalysed by dihydroxy-acid dehydratase: Desaci_0757.
(10) (S)-3-Methyl-2-oxopentanoic acid <=> L-Isoleucine. L-Isoleucine + 2-Oxoglutarate <=> (S)-3-Methyl-2-oxopentanoic acid + L-Glutamate (R02199, EC 2.6.1.42). Catalysed by branched-chain amino acid aminotransferase: Desaci_3255.

Lysine biosynthesis, DAP aminotransferase pathway, aspartate => lysine (module M00527, complete in this genome)
(1) L-Aspartate => 4-Phospho-L-aspartate. ATP + L-Aspartate <=> ADP + 4-Phospho-L-aspartate (R00480, EC 2.7.2.4). Catalysed by aspartate kinase: Desaci_1157, Desaci_3527.
(2) 4-Phospho-L-aspartate => L-Aspartate 4-semialdehyde. L-Aspartate 4-semialdehyde + Orthophosphate + NADP+ <=> 4-Phospho-L-aspartate + NADPH + H+ (R02291, EC 1.2.1.11). Catalysed by aspartate-semialdehyde dehydrogenase: Desaci_3528.
(3) L-Aspartate 4-semialdehyde => (2S,4S)-4-Hydroxy-2,3,4,5-tetrahydrodipicolinate. L-Aspartate 4-semialdehyde + Pyruvate <=> (2S,4S)-4-Hydroxy-2,3,4,5-tetrahydrodipicolinate + H2O (R10147, EC 4.3.3.7). Catalysed by 4-hydroxy-tetrahydrodipicolinate synthase: Desaci_1902, Desaci_3526.
(4) (2S,4S)-4-Hydroxy-2,3,4,5-tetrahydrodipicolinate => 2,3,4,5-Tetrahydrodipicolinate. 2,3,4,5-Tetrahydrodipicolinate + NAD+ + H2O <=> (2S,4S)-4-Hydroxy-2,3,4,5-tetrahydrodipicolinate + NADH + H+ (R04198, EC 1.17.1.8). Catalysed by 4-hydroxy-tetrahydrodipicolinate reductase: Desaci_3531. Alternatively: 2,3,4,5-Tetrahydrodipicolinate + NADP+ + H2O <=> (2S,4S)-4-Hydroxy-2,3,4,5-tetrahydrodipicolinate + NADPH + H+ (R04199, EC 1.17.1.8). Catalysed by 4-hydroxy-tetrahydrodipicolinate reductase: Desaci_3531.
(5) 2,3,4,5-Tetrahydrodipicolinate => LL-2,6-Diaminoheptanedioate. LL-2,6-Diaminoheptanedioate + 2-Oxoglutarate <=> 2,3,4,5-Tetrahydrodipicolinate + L-Glutamate + H2O (R07613, EC 2.6.1.83). Catalysed by LL-diaminopimelate aminotransferase: Desaci_0766, Desaci_2203.
(6) LL-2,6-Diaminoheptanedioate <=> meso-2,6-Diaminoheptanedioate (R02735, EC 5.1.1.7). Catalysed by diaminopimelate epimerase: Desaci_3700.
(7) meso-2,6-Diaminoheptanedioate => L-Lysine. meso-2,6-Diaminoheptanedioate <=> L-Lysine + CO2 (R00451, EC 4.1.1.20). Catalysed by diaminopimelate decarboxylase: Desaci_3297.

Histidine biosynthesis, PRPP => histidine (module M00026, complete in this genome)
(1) 5-Phospho-alpha-D-ribose 1-diphosphate => 1-(5-Phospho-D-ribosyl)-ATP. 1-(5-Phospho-D-ribosyl)-ATP + Diphosphate <=> ATP + 5-Phospho-alpha-D-ribose 1-diphosphate (R01071, EC 2.4.2.17). Catalysed by ATP phosphoribosyltransferase: Desaci_0928; ATP phosphoribosyltransferase regulatory subunit: Desaci_0926.
(2) 1-(5-Phospho-D-ribosyl)-ATP => Phosphoribosyl-AMP. 1-(5-Phospho-D-ribosyl)-ATP + H2O <=> Phosphoribosyl-AMP + Diphosphate (R04035, EC 3.6.1.31). Catalysed by phosphoribosyl-AMP cyclohydrolase / phosphoribosyl-ATP pyrophosphohydrolase: Desaci_0935.
(3) Phosphoribosyl-AMP => 5-(5-Phospho-D-ribosylaminoformimino)-1-(5-phosphoribosyl)-imidazole-4-carboxamide. Phosphoribosyl-AMP + H2O <=> 5-(5-Phospho-D-ribosylaminoformimino)-1-(5-phosphoribosyl)-imidazole-4-carboxamide (R04037, EC 3.5.4.19). Catalysed by phosphoribosyl-AMP cyclohydrolase / phosphoribosyl-ATP pyrophosphohydrolase: Desaci_0935.
(4) 5-(5-Phospho-D-ribosylaminoformimino)-1-(5-phosphoribosyl)-imidazole-4-carboxamide <=> N-(5'-Phospho-D-1'-ribulosylformimino)-5-amino-1-(5''-phospho-D-ribosyl)-4-imidazolecarboxamide (R04640, EC 5.3.1.16). Catalysed by phosphoribosylformimino-5-aminoimidazole carboxamide ribotide isomerase: Desaci_0933.
(5) N-(5'-Phospho-D-1'-ribulosylformimino)-5-amino-1-(5''-phospho-D-ribosyl)-4-imidazolecarboxamide => D-erythro-1-(Imidazol-4-yl)glycerol 3-phosphate. N-(5'-Phospho-D-1'-ribulosylformimino)-5-amino-1-(5''-phospho-D-ribosyl)-4-imidazolecarboxamide + L-Glutamine <=> D-erythro-1-(Imidazol-4-yl)glycerol 3-phosphate + 1-(5'-Phosphoribosyl)-5-amino-4-imidazolecarboxamide + L-Glutamate (R04558, EC 4.3.2.10). Catalysed by imidazole glycerol-phosphate synthase subunit HisF: Desaci_0934; imidazole glycerol-phosphate synthase subunit HisH: Desaci_0932.
(6) D-erythro-1-(Imidazol-4-yl)glycerol 3-phosphate => 3-(Imidazol-4-yl)-2-oxopropyl phosphate. D-erythro-1-(Imidazol-4-yl)glycerol 3-phosphate <=> 3-(Imidazol-4-yl)-2-oxopropyl phosphate + H2O (R03457, EC 4.2.1.19). Catalysed by imidazoleglycerol-phosphate dehydratase: Desaci_0931.
(7) 3-(Imidazol-4-yl)-2-oxopropyl phosphate => L-Histidinol phosphate. L-Histidinol phosphate + 2-Oxoglutarate <=> 3-(Imidazol-4-yl)-2-oxopropyl phosphate + L-Glutamate (R03243, EC 2.6.1.9). Catalysed by histidinol-phosphate aminotransferase: Desaci_0930.
(8) L-Histidinol phosphate => L-Histidinol. L-Histidinol phosphate + H2O <=> L-Histidinol + Orthophosphate (R03013, EC 3.1.3.15). Catalysed by histidinol-phosphatase (PHP family): Desaci_3781.
(9) L-Histidinol => L-Histidinal. L-Histidinol + NAD+ <=> L-Histidinal + NADH + H+ (R03012, EC 1.1.1.23). Catalysed by histidinol dehydrogenase: Desaci_0929.
(10) L-Histidinal => L-Histidine. L-Histidinal + H2O + NAD+ <=> L-Histidine + NADH + H+ (R01163, EC 1.1.1.23). Catalysed by histidinol dehydrogenase: Desaci_0929.

Tryptophan biosynthesis, chorismate => tryptophan (module M00023, complete in this genome)
(1) Chorismate => Anthranilate. Chorismate + Ammonia <=> Anthranilate + Pyruvate + H2O (R00985, EC 4.1.3.27). Catalysed by anthranilate synthase component I: Desaci_0847; anthranilate synthase component II: Desaci_0848. Alternatively: Chorismate + L-Glutamine <=> Anthranilate + Pyruvate + L-Glutamate (R00986, EC 4.1.3.27). Catalysed by anthranilate synthase component I: Desaci_0847; anthranilate synthase component II: Desaci_0848.
(2) Anthranilate => N-(5-Phospho-D-ribosyl)anthranilate. N-(5-Phospho-D-ribosyl)anthranilate + Diphosphate <=> Anthranilate + 5-Phospho-alpha-D-ribose 1-diphosphate (R01073, EC 2.4.2.18). Catalysed by anthranilate phosphoribosyltransferase: Desaci_0849.
(3) N-(5-Phospho-D-ribosyl)anthranilate <=> 1-(2-Carboxyphenylamino)-1-deoxy-D-ribulose 5-phosphate (R03509, EC 5.3.1.24). Catalysed by phosphoribosylanthranilate isomerase: Desaci_0851.
(4) 1-(2-Carboxyphenylamino)-1-deoxy-D-ribulose 5-phosphate => Indoleglycerol phosphate. 1-(2-Carboxyphenylamino)-1-deoxy-D-ribulose 5-phosphate <=> Indoleglycerol phosphate + CO2 + H2O (R03508, EC 4.1.1.48). Catalysed by indole-3-glycerol phosphate synthase: Desaci_0850.
(5) Indoleglycerol phosphate => L-Tryptophan. L-Serine + Indoleglycerol phosphate <=> L-Tryptophan + D-Glyceraldehyde 3-phosphate + H2O (R02722, EC 4.2.1.20). Catalysed by tryptophan synthase alpha chain: Desaci_0853; tryptophan synthase beta chain: Desaci_0852.

Glycolysis, core module involving three-carbon compounds (module M00002, complete in this genome)
(1) Glycerone phosphate <=> D-Glyceraldehyde 3-phosphate. D-Glyceraldehyde 3-phosphate <=> Glycerone phosphate (R01015, EC 5.3.1.1). Catalysed by triosephosphate isomerase (TIM): Desaci_4573.
(2) D-Glyceraldehyde 3-phosphate <=> 3-Phospho-D-glyceroyl phosphate. D-Glyceraldehyde 3-phosphate + Orthophosphate + NAD+ <=> 3-Phospho-D-glyceroyl phosphate + NADH + H+ (R01061, EC 1.2.1.12). Catalysed by glyceraldehyde 3-phosphate dehydrogenase (phosphorylating): Desaci_2924.
(3) 3-Phospho-D-glyceroyl phosphate <=> 3-Phospho-D-glycerate. ATP + 3-Phospho-D-glycerate <=> ADP + 3-Phospho-D-glyceroyl phosphate (R01512, EC 2.7.2.3). Catalysed by phosphoglycerate kinase: Desaci_4574.
(4) 3-Phospho-D-glycerate <=> 2-Phospho-D-glycerate. 2-Phospho-D-glycerate <=> 3-Phospho-D-glycerate (R01518, EC 5.4.2.12). Catalysed by 2,3-bisphosphoglycerate-independent phosphoglycerate mutase: Desaci_4572.
(5) 2-Phospho-D-glycerate <=> Phosphoenolpyruvate. 2-Phospho-D-glycerate <=> Phosphoenolpyruvate + H2O (R00658, EC 4.2.1.11). Catalysed by enolase 1/2/3: Desaci_4571.
(6) Phosphoenolpyruvate => Pyruvate. ATP + Pyruvate <=> ADP + Phosphoenolpyruvate (R00200, EC 2.7.1.40). Catalysed by pyruvate kinase: Desaci_2923.

Threonine biosynthesis, aspartate => homoserine => threonine (module M00018, complete in this genome)
(1) L-Aspartate => 4-Phospho-L-aspartate. Reaction R00480 (Desaci_1157, Desaci_3527), as in step 1 of module M00527.
(2) 4-Phospho-L-aspartate => L-Aspartate 4-semialdehyde. Reaction R02291 (Desaci_3528), as in step 2 of module M00527.
(3) L-Aspartate 4-semialdehyde => L-Homoserine. L-Homoserine + NAD+ <=> L-Aspartate 4-semialdehyde + NADH + H+ (R01773, EC 1.1.1.3). Catalysed by homoserine dehydrogenase: Desaci_3256. Alternatively: L-Homoserine + NADP+ <=> L-Aspartate 4-semialdehyde + NADPH + H+ (R01775, EC 1.1.1.3). Catalysed by homoserine dehydrogenase: Desaci_3256.
(4) L-Homoserine => O-Phospho-L-homoserine. ATP + L-Homoserine <=> ADP + O-Phospho-L-homoserine (R01771, EC 2.7.1.39). Catalysed by homoserine kinase: Desaci_3257.
(5) O-Phospho-L-homoserine => L-Threonine. O-Phospho-L-homoserine + H2O <=> L-Threonine + Orthophosphate (R01466, EC 4.2.3.1). Catalysed by threonine synthase: Desaci_2048, Desaci_3153.

Ornithine biosynthesis, glutamate => ornithine (module M00028, complete in this genome)
(1) L-Glutamate => N-Acetyl-L-glutamate. Acetyl-CoA + L-Glutamate <=> CoA + N-Acetyl-L-glutamate (R00259, EC 2.3.1.1). Catalysed by amino-acid N-acetyltransferase: Desaci_3192; glutamate N-acetyltransferase / amino-acid N-acetyltransferase: Desaci_0529.
(2) N-Acetyl-L-glutamate => N-Acetyl-L-glutamate 5-phosphate. ATP + N-Acetyl-L-glutamate <=> ADP + N-Acetyl-L-glutamate 5-phosphate (R02649, EC 2.7.2.8). Catalysed by acetylglutamate kinase: Desaci_0530.
(3) N-Acetyl-L-glutamate 5-phosphate => N-Acetyl-L-glutamate 5-semialdehyde. N-Acetyl-L-glutamate 5-semialdehyde + Orthophosphate + NADP+ <=> N-Acetyl-L-glutamate 5-phosphate + NADPH + H+ (R03443, EC 1.2.1.38). Catalysed by N-acetyl-gamma-glutamyl-phosphate reductase: Desaci_0528.
(4) N-Acetyl-L-glutamate 5-semialdehyde => N-Acetylornithine. N-Acetylornithine + 2-Oxoglutarate <=> N-Acetyl-L-glutamate 5-semialdehyde + L-Glutamate (R02283, EC 2.6.1.11). Catalysed by acetylornithine/N-succinyldiaminopimelate aminotransferase: Desaci_0531.
(5) N-Acetylornithine => L-Ornithine. N-Acetylornithine + L-Glutamate <=> L-Ornithine + N-Acetyl-L-glutamate (R02282, EC 2.3.1.35). Catalysed by glutamate N-acetyltransferase / amino-acid N-acetyltransferase: Desaci_0529.

Pentose phosphate pathway, non-oxidative phase, fructose-6P => ribose-5P (module M00007, complete in this genome)
(1) D-Fructose 6-phosphate + D-Glyceraldehyde 3-phosphate <=> D-Erythrose 4-phosphate + D-Xylulose 5-phosphate (R01067, EC 2.2.1.1). Catalysed by transketolase: Desaci_4601, Desaci_4602.
(2) D-Erythrose 4-phosphate + D-Fructose 6-phosphate <=> Sedoheptulose 7-phosphate + D-Glyceraldehyde 3-phosphate. Sedoheptulose 7-phosphate + D-Glyceraldehyde 3-phosphate <=> D-Erythrose 4-phosphate + D-Fructose 6-phosphate (R08575, EC 2.2.1.2). Catalysed by transaldolase: Desaci_4648.
(3) Sedoheptulose 7-phosphate + D-Glyceraldehyde 3-phosphate <=> D-Ribose 5-phosphate + D-Xylulose 5-phosphate (R01641, EC 2.2.1.1). Catalysed by transketolase: Desaci_4601, Desaci_4602.
(4) D-Xylulose 5-phosphate <=> D-Ribulose 5-phosphate. D-Ribulose 5-phosphate <=> D-Xylulose 5-phosphate (R01529, EC 5.1.3.1). Catalysed by ribulose-phosphate 3-epimerase: Desaci_3676.
(5) D-Ribulose 5-phosphate <=> D-Ribose 5-phosphate. D-Ribose 5-phosphate <=> D-Ribulose 5-phosphate (R01056, EC 5.3.1.6). Catalysed by ribose 5-phosphate isomerase B: Desaci_4639.

Serine biosynthesis, glycerate-3P => serine (module M00020, complete in this genome)
(1) 3-Phospho-D-glycerate <=> 3-Phosphonooxypyruvate. 3-Phospho-D-glycerate + NAD+ <=> 3-Phosphonooxypyruvate + NADH + H+ (R01513, EC 1.1.1.95). Catalysed by D-3-phosphoglycerate dehydrogenase / 2-oxoglutarate reductase: Desaci_4515.
(2) 3-Phosphonooxypyruvate <=> O-Phospho-L-serine. O-Phospho-L-serine + 2-Oxoglutarate <=> 3-Phosphonooxypyruvate + L-Glutamate (R04173, EC 2.6.1.52). Catalysed by phosphoserine aminotransferase: Desaci_4516.
(3) O-Phospho-L-serine => L-Serine. O-Phospho-L-serine + H2O <=> L-Serine + Orthophosphate (R00582, EC 3.1.3.3). Catalysed by phosphoserine phosphatase: Desaci_3078.

Proline biosynthesis, glutamate => proline (module M00015, complete in this genome)
(1) L-Glutamate => L-Glutamyl 5-phosphate. ATP + L-Glutamate <=> ADP + L-Glutamyl 5-phosphate (R00239, EC 2.7.2.11). Catalysed by glutamate 5-kinase: Desaci_3247.
(2) L-Glutamyl 5-phosphate => L-Glutamate 5-semialdehyde. L-Glutamate 5-semialdehyde + Orthophosphate + NADP+ <=> L-Glutamyl 5-phosphate + NADPH + H+ (R03313, EC 1.2.1.41). Catalysed by glutamate-5-semialdehyde dehydrogenase: Desaci_3246.
(3) L-Glutamate 5-semialdehyde => (S)-1-Pyrroline-5-carboxylate. L-Glutamate 5-semialdehyde <=> (S)-1-Pyrroline-5-carboxylate + H2O (R03314). Non-enzymatic.
(4) (S)-1-Pyrroline-5-carboxylate => L-Proline. L-Proline + NADP+ <=> (S)-1-Pyrroline-5-carboxylate + NADPH + H+ (R01251, EC 1.5.1.2). Catalysed by pyrroline-5-carboxylate reductase: Desaci_3248.

Arginine biosynthesis, ornithine => arginine (module M00844, complete in this genome)
(1) Carbamoyl phosphate + L-Ornithine => L-Citrulline. Carbamoyl phosphate + L-Ornithine <=> Orthophosphate + L-Citrulline (R01398, EC 2.1.3.3). Catalysed by ornithine carbamoyltransferase: Desaci_0536, Desaci_2053.
(2) L-Citrulline + L-Aspartate => N-(L-Arginino)succinate. ATP + L-Citrulline + L-Aspartate <=> AMP + Diphosphate + N-(L-Arginino)succinate (R01954, EC 6.3.4.5). Catalysed by argininosuccinate synthase: Desaci_0537.
(3) N-(L-Arginino)succinate => L-Arginine + Fumarate. N-(L-Arginino)succinate <=> Fumarate + L-Arginine (R01086, EC 4.3.2.1). Catalysed by argininosuccinate lyase: Desaci_0538.

Cysteine biosynthesis, serine => cysteine (module M00021, complete in this genome)
(1) L-Serine => O-Acetyl-L-serine. L-Serine + Acetyl-CoA <=> O-Acetyl-L-serine + CoA (R00586, EC 2.3.1.30). Catalysed by serine O-acetyltransferase: Desaci_0468.
(2) O-Acetyl-L-serine + Hydrogen sulfide => L-Cysteine. O-Acetyl-L-serine + Hydrogen sulfide <=> L-Cysteine + Acetate (R00897, EC 2.5.1.47). Catalysed by cysteine synthase: Desaci_2049, Desaci_3492.

Citrate cycle, first carbon oxidation, oxaloacetate => 2-oxoglutarate (module M00010, complete in this genome)
(1) Oxaloacetate + Acetyl-CoA => Citrate. Citrate + CoA <=> Acetyl-CoA + H2O + Oxaloacetate (R00351, EC 2.3.3.5). Catalysed by 2-methylcitrate synthase: Desaci_0247.
(2) Citrate => Isocitrate. Reaction R01325 then R01900 or R01324. No gene is listed for this step.
(3) Isocitrate => 2-Oxoglutarate. Isocitrate + NAD+ <=> 2-Oxoglutarate + CO2 + NADH + H+ (R00709, EC 1.1.1.41). Catalysed by isocitrate dehydrogenase (NAD+): Desaci_1216.

Lysine biosynthesis, succinyl-DAP pathway, aspartate => lysine (module M00016, partly present)
(1) L-Aspartate => 4-Phospho-L-aspartate. Reaction R00480 (Desaci_1157, Desaci_3527), as in step 1 of module M00527.
(2) 4-Phospho-L-aspartate => L-Aspartate 4-semialdehyde. Reaction R02291 (Desaci_3528), as in step 2 of module M00527.
(3) L-Aspartate 4-semialdehyde => (2S,4S)-4-Hydroxy-2,3,4,5-tetrahydrodipicolinate. Reaction R10147 (Desaci_1902, Desaci_3526), as in step 3 of module M00527.
(4) (2S,4S)-4-Hydroxy-2,3,4,5-tetrahydrodipicolinate => 2,3,4,5-Tetrahydrodipicolinate. Reaction R04198 (Desaci_3531), as in step 4 of module M00527. Alternatively: Reaction R04199 (Desaci_3531), as in step 4 of module M00527.
(5) 2,3,4,5-Tetrahydrodipicolinate => N-Succinyl-2-L-amino-6-oxoheptanedioate. Reaction R04365. No gene is listed for this step.
(6) N-Succinyl-2-L-amino-6-oxoheptanedioate => N-Succinyl-LL-2,6-diaminoheptanedioate. N-Succinyl-LL-2,6-diaminoheptanedioate + 2-Oxoglutarate <=> N-Succinyl-2-L-amino-6-oxoheptanedioate + L-Glutamate (R04475, EC 2.6.1.17). Catalysed by acetylornithine/N-succinyldiaminopimelate aminotransferase: Desaci_0531.
(7) N-Succinyl-LL-2,6-diaminoheptanedioate => LL-2,6-Diaminoheptanedioate. N-Succinyl-LL-2,6-diaminoheptanedioate + H2O <=> Succinate + LL-2,6-Diaminoheptanedioate (R02734, EC 3.5.1.18). Catalysed by succinyl-diaminopimelate desuccinylase: Desaci_2165, Desaci_2941.
(8) LL-2,6-Diaminoheptanedioate => meso-2,6-Diaminoheptanedioate. Reaction R02735 (Desaci_3700), as in step 6 of module M00527.
(9) meso-2,6-Diaminoheptanedioate => L-Lysine. Reaction R00451 (Desaci_3297), as in step 7 of module M00527.

Methionine biosynthesis, aspartate => homoserine => methionine (module M00017, partly present)
(1) L-Aspartate => 4-Phospho-L-aspartate. Reaction R00480 (Desaci_1157, Desaci_3527), as in step 1 of module M00527.
(2) 4-Phospho-L-aspartate => L-Aspartate 4-semialdehyde. Reaction R02291 (Desaci_3528), as in step 2 of module M00527.
(3) L-Aspartate 4-semialdehyde => L-Homoserine. Reaction R01773 (Desaci_3256), as in step 3 of module M00018. Alternatively: Reaction R01775 (Desaci_3256), as in step 3 of module M00018.
(4) L-Homoserine => O-Succinyl-L-homoserine. Succinyl-CoA + L-Homoserine <=> CoA + O-Succinyl-L-homoserine (R01777, EC 2.3.1.46). Catalysed by homoserine O-succinyltransferase/O-acetyltransferase: Desaci_0711.
(5) O-Succinyl-L-homoserine => L-Cystathionine. Reaction R03260. No gene is listed for this step.
(6) From the product of step 3: L-Homoserine => O-Phospho-L-homoserine. Reaction R01771 (Desaci_3257), as in step 4 of module M00018.
(7) O-Phospho-L-homoserine => L-Cystathionine. Reaction R13363. No gene is listed for this step.
(8) L-Cystathionine => L-Homocysteine. L-Cystathionine + H2O <=> L-Homocysteine + Ammonia + Pyruvate (R01286, EC 4.4.1.13). Catalysed by cysteine-S-conjugate beta-lyase: Desaci_2387.
(9) L-Homocysteine => L-Methionine. 5-Methyltetrahydrofolate + L-Homocysteine <=> Tetrahydrofolate + L-Methionine (R00946, EC 2.1.1.13). Catalysed by 5-methyltetrahydrofolate--homocysteine methyltransferase: Desaci_2784.

Shikimate pathway, phosphoenolpyruvate + erythrose-4P => chorismate (module M00022, partly present)
(1) Phosphoenolpyruvate + D-Erythrose 4-phosphate => 2-Dehydro-3-deoxy-D-arabino-heptonate 7-phosphate. Phosphoenolpyruvate + D-Erythrose 4-phosphate + H2O <=> 2-Dehydro-3-deoxy-D-arabino-heptonate 7-phosphate + Orthophosphate (R01826, EC 2.5.1.54). Catalysed by 3-deoxy-7-phosphoheptulonate synthase: Desaci_1006, Desaci_1084, Desaci_1806.
(2) 2-Dehydro-3-deoxy-D-arabino-heptonate 7-phosphate => 3-Dehydroquinate. 2-Dehydro-3-deoxy-D-arabino-heptonate 7-phosphate <=> 3-Dehydroquinate + Orthophosphate (R03083, EC 4.2.3.4). Catalysed by 3-dehydroquinate synthase: Desaci_3372.
(3) 3-Dehydroquinate => 3-Dehydroshikimate. 3-Dehydroquinate <=> 3-Dehydroshikimate + H2O (R03084, EC 4.2.1.10). Catalysed by 3-dehydroquinate dehydratase II: Desaci_3359.
(4) 3-Dehydroshikimate => Shikimate. Reaction R02413. No gene is listed for this step.
(5) Shikimate => Shikimate 3-phosphate. ATP + Shikimate <=> ADP + Shikimate 3-phosphate (R02412, EC 2.7.1.71). Catalysed by shikimate kinase: Desaci_3373.
(6) Shikimate 3-phosphate => 5-O-(1-Carboxyvinyl)-3-phosphoshikimate. Phosphoenolpyruvate + Shikimate 3-phosphate <=> Orthophosphate + 5-O-(1-Carboxyvinyl)-3-phosphoshikimate (R03460, EC 2.5.1.19). Catalysed by 3-phosphoshikimate 1-carboxyvinyltransferase: Desaci_1808.
(7) 5-O-(1-Carboxyvinyl)-3-phosphoshikimate => Chorismate. 5-O-(1-Carboxyvinyl)-3-phosphoshikimate <=> Chorismate + Orthophosphate (R01714, EC 4.2.3.5). Catalysed by chorismate synthase: Desaci_3374.

Phenylalanine biosynthesis, chorismate => phenylpyruvate => phenylalanine (module M00024, partly present)
(1) Chorismate <=> Prephenate (R01715, EC 5.4.99.5). Catalysed by chorismate mutase: Desaci_1804; chorismate mutase: Desaci_1833.
(2) Prephenate => Phenylpyruvate. Prephenate <=> Phenylpyruvate + H2O + CO2 (R01373, EC 4.2.1.51). Catalysed by prephenate dehydratase: Desaci_1136, Desaci_3152.
(3) Phenylpyruvate => L-Phenylalanine. L-Phenylalanine + 2-Oxoglutarate <=> Phenylpyruvate + L-Glutamate (R00694, EC 2.6.1.1, 2.6.1.9). Catalysed by histidinol-phosphate aminotransferase: Desaci_0930; aspartate aminotransferase: Desaci_2207.

Tyrosine biosynthesis, chorismate => HPP => tyrosine (module M00025, partly present)
(1) Chorismate => Prephenate. Reaction R01715 (Desaci_1804, Desaci_1833), as in step 1 of module M00024.
(2) Prephenate => 3-(4-Hydroxyphenyl)pyruvate. Prephenate + NAD+ <=> 3-(4-Hydroxyphenyl)pyruvate + CO2 + NADH + H+ (R01728, EC 1.3.1.12). Catalysed by prephenate dehydrogenase: Desaci_1807.
(3) 3-(4-Hydroxyphenyl)pyruvate => L-Tyrosine. L-Tyrosine + 2-Oxoglutarate <=> 3-(4-Hydroxyphenyl)pyruvate + L-Glutamate (R00734, EC 2.6.1.1, 2.6.1.9). Catalysed by histidinol-phosphate aminotransferase: Desaci_0930; aspartate aminotransferase: Desaci_2207.

Isoleucine biosynthesis, pyruvate => 2-oxobutanoate (module M00535, partly present)
(1) Pyruvate => (R)-2-Methylmalate. Reaction R07399. No gene is listed for this step.
(2) (R)-2-Methylmalate => 2-Methylmaleate. (R)-2-Methylmalate <=> 2-Methylmaleate + H2O (R03896, EC 4.2.1.35). Catalysed by 3-isopropylmalate/(R)-2-methylmalate dehydratase large subunit: Desaci_3251; 3-isopropylmalate/(R)-2-methylmalate dehydratase small subunit: Desaci_3250.
(3) 2-Methylmaleate => D-erythro-3-Methylmalate. 2-Methylmaleate + H2O <=> D-erythro-3-Methylmalate (R03898, EC 4.2.1.35). Catalysed by 3-isopropylmalate/(R)-2-methylmalate dehydratase large subunit: Desaci_3251; 3-isopropylmalate/(R)-2-methylmalate dehydratase small subunit: Desaci_3250.
(4) D-erythro-3-Methylmalate => 2-Oxobutanoate. 2-Oxobutanoate + CO2 + NADH + H+ <=> D-erythro-3-Methylmalate + NAD+ (R00994, EC 1.1.1.85). Catalysed by 3-isopropylmalate dehydrogenase: Desaci_3249.

Formaldehyde assimilation, ribulose monophosphate pathway (module M00345, partly present)
(1) D-Ribulose 5-phosphate + Formaldehyde <=> D-arabino-Hex-3-ulose 6-phosphate. Reaction R05338. No gene is listed for this step.
(2) D-arabino-Hex-3-ulose 6-phosphate <=> D-Fructose 6-phosphate. Reaction R05339. No gene is listed for this step.
(3) D-Fructose 6-phosphate <=> D-Fructose 1,6-bisphosphate. ATP + D-Fructose 6-phosphate <=> ADP + D-Fructose 1,6-bisphosphate (R00756, EC 2.7.1.11). Catalysed by 6-phosphofructokinase 1: Desaci_3087; ATP-dependent phosphofructokinase / diphosphate-dependent phosphofructokinase: Desaci_0927.
(4) D-Fructose 1,6-bisphosphate <=> D-Glyceraldehyde 3-phosphate. D-Fructose 1,6-bisphosphate <=> Glycerone phosphate + D-Glyceraldehyde 3-phosphate (R01068, EC 4.1.2.13). Catalysed by fructose-bisphosphate aldolase, class II: Desaci_2756.

Further reactions
* L-Methionine => S-Adenosyl-L-methionine. Orthophosphate + Diphosphate + S-Adenosyl-L-methionine <=> ATP + L-Methionine + H2O (R00177, EC 2.5.1.6). Catalysed by S-adenosylmethionine synthetase: Desaci_3694.
* L-Arginine => L-Ornithine + Urea. L-Arginine + H2O <=> L-Ornithine + Urea (R00551, EC 3.5.3.1). Catalysed by arginase: Desaci_1880.
* L-Arogenate => L-Phenylalanine. L-Arogenate <=> L-Phenylalanine + H2O + CO2 (R00691, EC 4.2.1.51). Catalysed by prephenate dehydratase: Desaci_1136, Desaci_3152.
* D-Ribose 5-phosphate => 5-Phospho-alpha-D-ribose 1-diphosphate. ATP + D-Ribose 5-phosphate <=> AMP + 5-Phospho-alpha-D-ribose 1-diphosphate (R01049, EC 2.7.6.1). Catalysed by ribose-phosphate pyrophosphokinase: Desaci_0057.
* Pyruvate => Oxaloacetate. ATP + Pyruvate + HCO3- <=> ADP + Orthophosphate + Oxaloacetate (R00344, EC 6.4.1.1). Catalysed by pyruvate carboxylase: Desaci_2175.
* 3-Methyl-2-oxobutanoic acid => alpha-Isopropylmalate. alpha-Isopropylmalate + CoA <=> Acetyl-CoA + 3-Methyl-2-oxobutanoic acid + H2O (R01213, EC 2.3.3.13). Catalysed by 2-isopropylmalate synthase: Desaci_1090, Desaci_4319.
* alpha-Isopropylmalate => (2R,3S)-3-Isopropylmalate. (2R,3S)-3-Isopropylmalate <=> alpha-Isopropylmalate (R10170, EC 4.2.1.33). Catalysed by 3-isopropylmalate/(R)-2-methylmalate dehydratase large subunit: Desaci_3251; 3-isopropylmalate/(R)-2-methylmalate dehydratase small subunit: Desaci_3250.
* (2R,3S)-3-Isopropylmalate => 4-Methyl-2-oxopentanoate. (2R,3S)-3-Isopropylmalate + NAD+ <=> 4-Methyl-2-oxopentanoate + CO2 + NADH + H+ (R10052, EC 1.1.1.85). Catalysed by 3-isopropylmalate dehydrogenase: Desaci_3249.
* L-Aspartate <=> Oxaloacetate. L-Aspartate + 2-Oxoglutarate <=> Oxaloacetate + L-Glutamate (R00355, EC 2.6.1.1). Catalysed by aspartate aminotransferase: Desaci_2207.
* L-Aspartate => L-Alanine. L-Aspartate <=> L-Alanine + CO2 (R00397, EC 4.1.1.12). Catalysed by aspartate 4-decarboxylase: Desaci_1009.
* L-Aspartate => L-Asparagine. ATP + L-Aspartate + L-Glutamine + H2O <=> AMP + Diphosphate + L-Asparagine + L-Glutamate (R00578, EC 6.3.5.4). Catalysed by asparagine synthase (glutamine-hydrolysing): Desaci_2201, Desaci_4175.
* L-Glutamate => L-Glutamine. ATP + L-Glutamate + Ammonia <=> ADP + Orthophosphate + L-Glutamine (R00253, EC 6.3.1.2). Catalysed by glutamine synthetase: Desaci_2272, Desaci_3102.
* L-Glutamine => L-Glutamate. 2 L-Glutamate + NADP+ <=> L-Glutamine + 2-Oxoglutarate + NADPH + H+ (R00114, EC 1.4.1.13). Catalysed by glutamate synthase (NADPH) large chain: Desaci_0741; glutamate synthase (NADPH) small chain: Desaci_0742, Desaci_3340.
* L-Threonine <=> Glycine. L-Threonine <=> Glycine + Acetaldehyde (R00751, EC 4.1.2.48). Catalysed by threonine aldolase: Desaci_0452.
* Glycine <=> L-Serine. 5,10-Methylenetetrahydrofolate + Glycine + H2O <=> Tetrahydrofolate + L-Serine (R00945, EC 2.1.2.1). Catalysed by glycine hydroxymethyltransferase: Desaci_4637.
* L-Serine => Pyruvate. L-Serine <=> Pyruvate + Ammonia (R00220, EC 4.3.1.17). Catalysed by L-serine dehydratase: Desaci_3669, Desaci_3670.
* (S)-1-Pyrroline-5-carboxylate => L-Proline. L-Proline + NAD+ <=> (S)-1-Pyrroline-5-carboxylate + NADH + H+ (R01248, EC 1.5.1.2). Catalysed by pyrroline-5-carboxylate reductase: Desaci_3248.
* O-Phospho-L-serine => L-Cysteine. O-Phospho-L-serine + Hydrogen sulfide <=> L-Cysteine + Orthophosphate (R07274, EC 2.5.1.47). Catalysed by cysteine synthase: Desaci_2049, Desaci_3492.
* L-Histidinol => L-Histidine. L-Histidinol + 2 NAD+ + H2O <=> L-Histidine + 2 NADH + 2 H+ (R01158, EC 1.1.1.23). Catalysed by histidinol dehydrogenase: Desaci_0929.
* L-Leucine <=> 4-Methyl-2-oxopentanoate. L-Leucine + 2-Oxoglutarate <=> 4-Methyl-2-oxopentanoate + L-Glutamate (R01090, EC 2.6.1.42). Catalysed by branched-chain amino acid aminotransferase: Desaci_3255.

Modules complete in this genome
* Lysine biosynthesis, DAP aminotransferase pathway, aspartate => lysine (M00527)
* Valine/isoleucine biosynthesis, pyruvate => valine / 2-oxobutanoate => isoleucine (M00019)
* Serine biosynthesis, glycerate-3P => serine (M00020)
* Cysteine biosynthesis, serine => cysteine (M00021)
* Tryptophan biosynthesis, chorismate => tryptophan (M00023)
* Histidine biosynthesis, PRPP => histidine (M00026)
* Ornithine biosynthesis, glutamate => ornithine (M00028)
* Citrate cycle, first carbon oxidation, oxaloacetate => 2-oxoglutarate (M00010)
* Glycolysis, core module involving three-carbon compounds (M00002)
* PRPP biosynthesis, ribose-5P => PRPP (M00005)
* Pentose phosphate pathway, non-oxidative phase, fructose-6P => ribose-5P (M00007)
* Proline biosynthesis, glutamate => proline (M00015)
* Threonine biosynthesis, aspartate => homoserine => threonine (M00018)
* Leucine biosynthesis, 2-oxoisovalerate => 2-oxoisocaproate (M00432)
* Arginine biosynthesis, ornithine => arginine (M00844)
